Citrate cycle (TCA cycle) in Asticcacaulis excentricus (strain ATCC 15261 / DSM 4724 / VKM B-1370 / CB 48)
Subsystem of Path2Models BMID000000141197, a genome-scale metabolic model of Asticcacaulis excentricus (strain ATCC 15261 / DSM 4724 / VKM B-1370 / CB 48). It holds 25 reactions and 33 genes.
The model assigns no subsystems; reactions are grouped by the KEGG pathway of their KEGG reaction, so a group may be only a fragment of its pathway. Arrows are two-way because the pipeline did not curate directions.

1. oxalosuccinate carboxy-lyase (2-oxoglutarate-forming) (MNXR5404_i), EC 1.1.1.41, 1.1.1.42, 4.1.1.-
   H(+) + oxalatosuccinate(3-) <-> CO(2) + 2-oxoglutarate  (intracellular)
   Genes: Astex_2510
   KEGG R00268

2. R00621 (MNXR59171_i), EC 1.2.4.2
   2 H(+) + 2-oxoglutarate + Thiamine diphosphate <-> CO(2) + 3-Carboxy-1-hydroxypropyl-ThPP  (intracellular)
   Genes: Astex_0237 or Astex_0238 or Astex_0242 or Astex_2918
   KEGG R00621

3. R03316 (MNXR59473_i), EC 1.2.4.2
   [Dihydrolipoyllysine-residue succinyltransferase] S-succinyldihydrolipoyllysine + Thiamine diphosphate <-> 3-Carboxy-1-hydroxypropyl-ThPP + Enzyme N6-(lipoyl)lysine  (intracellular)
   Genes: Astex_0237 or Astex_0238 or Astex_0242 or Astex_2918
   KEGG R03316

4. R03270 (MNXR59470_i), EC 1.2.4.1
   H(+) + [Dihydrolipoyllysine-residue acetyltransferase] S-acetyldihydrolipoyllysine + Thiamine diphosphate <-> 2-Hydroxyethyl-ThPP + Enzyme N6-(lipoyl)lysine  (intracellular)
   Genes: Astex_2920 or Astex_2921 or Astex_0242 or Astex_2918 or Astex_2919
   KEGG R03270

5. pyruvate:thiamin diphosphate acetaldehydetransferase (decarboxylating) (MNXR59103_i), EC 1.2.4.1, 2.2.1.6, 4.1.1.1
   H(+) + H(+) + pyruvate + Thiamine diphosphate <-> CO(2) + 2-Hydroxyethyl-ThPP  (intracellular)
   Genes: Astex_2920 or Astex_2921 or Astex_0712 or Astex_0713 or Astex_2046 or Astex_0242 or Astex_2918 or Astex_2919 or MetaCyc_GJ7A_2971_MONOMER
   KEGG R00014

6. pyruvate:ferredoxin 2-oxidoreductase (CoA-acetylating) (MNXR56605_i), EC 1.2.7.-, 1.2.7.1
   H(+) + CO(2) + reduced ferredoxin + acetyl-CoA(4-) <-> CoA + oxidized ferredoxin + pyruvate  (intracellular)
   Genes: Astex_0242 or Astex_2918 or Astex_2919 or Astex_2920 or Astex_2921
   KEGG R01196

7. 2-oxoglutarate:ferredoxin oxidoreductase (decarboxylating) (MNXR3972_i), EC 1.2.7.3
   2 H(+) + CO(2) + 2 reduced ferredoxin + succinyl-CoA(5-) <-> CoA + 2 oxidized ferredoxin + 2-oxoglutarate  (intracellular)
   Genes: Astex_0237 or Astex_0238 or Astex_0242 or Astex_2918
   KEGG R01197

8. Isocitrate:NAD+ oxidoreductase (decarboxylating) (MNXR31728_i), EC 1.1.1.286, 1.1.1.41
   NAD(+) + isocitrate(3-) <-> NADH(2-) + CO(2) + 2-oxoglutarate  (intracellular)
   Genes: Astex_2510
   KEGG R00709

9. ATP:oxaloacetate carboxy-lyase (transphosphorylating;phosphoenolpyruvate-forming) (MNXR4383_i), EC 4.1.1.49
   CO(2) + ADP + phosphoenolpyruvate <-> ATP + oxaloacetate  (intracellular)
   Genes: Astex_1955
   KEGG R00341

10. acetyl-CoA:oxaloacetate C-acetyltransferase (thioester-hydrolysing) (MNXR1298_i), EC 2.3.3.1, 2.3.3.3, 4.1.3.7
   H2O + acetyl-CoA(4-) + oxaloacetate <-> H(+) + CoA + citrate  (intracellular)
   Genes: Astex_2085 or Astex_2859 or Astex_0375 or MetaCyc_GJ7A_2112_MONOMER or MetaCyc_GJ7A_2907_MONOMER
   KEGG R00351

11. citrate hydro-lyase (cis-aconitate-forming) (MNXR443_i), EC 4.2.1.3, 4.2.1.4
   H2O + cis-aconitate(3-) <-> citrate  (intracellular)
   Genes: Astex_0445 or Astex_0448 or MetaCyc_GJ7A_445_MONOMER or MetaCyc_GJ7A_448_MONOMER or MetaCyc_GJ7A_1284_MONOMER
   KEGG R01325

12. acetyl-CoA:oxaloacetate C-acetyltransferase [(pro-S)-carboxymethyl-forming, ADP-phosphorylating] (MNXR389_i), EC 2.3.3.8, 4.1.3.6
   CoA + citrate + ATP <-> acetyl-CoA(4-) + oxaloacetate + ADP + phosphate  (intracellular)
   Genes: Astex_2085 or Astex_2859 or Astex_0375
   KEGG R00352

13. acetyl-CoA:enzyme N6-(dihydrolipoyl)lysine S-acetyltransferase (MNXR15075_i), EC 2.3.1.12
   dihydrolipoylprotein + acetyl-CoA(4-) <-> CoA + [Dihydrolipoyllysine-residue acetyltransferase] S-acetyldihydrolipoyllysine  (intracellular)
   Genes: Astex_2919 or Astex_0242 or Astex_2918 or Astex_2920 or Astex_2921
   KEGG R02569

14. (S)-malate:NAD+ oxidoreductase (MNXR3464_i), EC 1.1.1.299, 1.1.1.37, 1.1.1.38
   H(+) + NADH(2-) + oxaloacetate <-> NAD(+) + (S)-malate  (intracellular)
   Genes: Astex_0205 or MetaCyc_GJ7A_205_MONOMER
   KEGG R00342

15. (S)-malate hydro-lyase (fumarate-forming) (MNXR2338_i), EC 4.2.1.2
   H2O + fumarate(2-) <-> (S)-malate  (intracellular)
   Genes: Astex_0828 or MetaCyc_GJ7A_838_MONOMER
   KEGG R01082

16. enzyme N6-(dihydrolipoyl)lysine:NAD+ oxidoreductase (MNXR60456_i), EC 1.8.1.4
   H(+) + NADH(2-) + Enzyme N6-(lipoyl)lysine <-> dihydrolipoylprotein + NAD(+)  (intracellular)
   Genes: Astex_0242 or Astex_2918 or Astex_0237 or Astex_0238 or Astex_2919 or Astex_2920 or Astex_2921
   KEGG R07618

17. succinyl-CoA:enzyme N6-(dihydrolipoyl)lysine S-succinyltransferase (MNXR15076_i), EC 2.3.1.61
   dihydrolipoylprotein + succinyl-CoA(5-) <-> CoA + [Dihydrolipoyllysine-residue succinyltransferase] S-succinyldihydrolipoyllysine  (intracellular)
   Genes: Astex_0238 or Astex_0237 or Astex_0242 or Astex_2918
   KEGG R02570

18. GTP:oxaloacetate carboxy-lyase (adding GTP;phosphoenolpyruvate-forming) (MNXR55831_i), EC 4.1.1.32
   H(+) + oxaloacetate + GTP <-> CO(2) + GDP(2-) + phosphoenolpyruvate  (intracellular)
   Genes: Astex_1955
   KEGG R00431

19. ITP:oxaloacetate carboxy-lyase (adding ITP; phosphoenolpyruvate-forming) (MNXR57656_i), EC 4.1.1.32, 4.1.1.49
   H(+) + CO(2) + phosphoenolpyruvate + IDP <-> ITP(3-) + oxaloacetate  (intracellular)
   Genes: Astex_1955
   KEGG R00726

20. Succinate:CoA ligase (IDP-forming) (MNXR59181_i), EC 6.2.1.4
   H(+) + phosphate + IDP + succinyl-CoA(5-) <-> CoA + succinate(2-) + ITP(3-)  (intracellular)
   Genes: Astex_0235 or Astex_0236
   KEGG R00727

21. Succinate:CoA ligase (ADP-forming) (MNXR4958_i), EC 6.2.1.4, 6.2.1.5
   ADP + phosphate + succinyl-CoA(5-) <-> CoA + succinate(2-) + ATP  (intracellular)
   Genes: Astex_0235 or Astex_0236
   KEGG R00405

22. Succinate:CoA ligase (GDP-forming) (MNXR55927_i), EC 6.2.1.4
   H(+) + CoA + succinate(2-) + GTP <-> GDP(2-) + phosphate + succinyl-CoA(5-)  (intracellular)
   Genes: Astex_0235 or Astex_0236
   KEGG R00432

23. Succinate:ubiquinone oxidoreductase (MNXR35686_i), EC 1.3.5.1
   succinate(2-) + Ubiquinone <-> Ubiquinol + fumarate(2-)  (intracellular)
   Genes: Astex_0208 or Astex_0209 or Astex_0210 or Astex_0211
   KEGG R02164

24. Isocitrate:NADP+ oxidoreductase (MNXR35657_i), EC 1.1.1.42
   H(+) + oxalatosuccinate(3-) + NADPH <-> NADP(+) + isocitrate(3-)  (intracellular)
   Genes: Astex_2510
   KEGG R01899

25. isocitrate hydro-lyase (cis-aconitate-forming) (MNXR30609_i), EC 4.2.1.3
   H2O + cis-aconitate(3-) <-> isocitrate(3-)  (intracellular)
   Genes: Astex_0445 or Astex_0448
   KEGG R01900

Genes: Astex_2920, Astex_2921, Astex_0712, Astex_0713, Astex_2046, Astex_0242, Astex_2918, Astex_2919, MetaCyc_GJ7A_2971_MONOMER, Astex_0237, Astex_0238, Astex_0235, Astex_0236, Astex_2510, Astex_0828, MetaCyc_GJ7A_838_MONOMER, Astex_0445, Astex_0448, MetaCyc_GJ7A_445_MONOMER, MetaCyc_GJ7A_448_MONOMER, MetaCyc_GJ7A_1284_MONOMER, Astex_2085, Astex_2859, Astex_0375, MetaCyc_GJ7A_2112_MONOMER, MetaCyc_GJ7A_2907_MONOMER, Astex_0205, MetaCyc_GJ7A_205_MONOMER, Astex_1955, Astex_0208, Astex_0209, Astex_0210, Astex_0211